AGORA2 Staphylococcus aureus HI049: Fructose and mannose metabolism
Organism: Staphylococcus aureus HI049
6 reactions and 6 genes.

- D-Fructose 1-phosphate <-> Dihydroxyacetone phosphate + D-Glyceraldehyde in the cytosol. D-Fructose 1-Phosphate D-Glyceraldehyde-3-Phosphate-Lyase (EC 4.1.2.13), encoded by SUQ_RS12275. Rhea 30854; KEGG R02568; MetaNetX MNXR99460.
- ATP + D-Mannose -> ADP + H+ + D-Mannose 6-phosphate in the cytosol. Hexokinase (D-Mannose:ATP) (EC 2.7.1.1, 2.7.1.7), no gene assigned. Rhea 11031; KEGG R01326; MetaNetX MNXR95795.
- D-Mannose 6-phosphate <-> D-Fructose 6-phosphate in the cytosol. Mannose-6-Phosphate Isomerase (EC 5.3.1.8), encoded by SUQ_RS14820 or SUQ_RS12365. KEGG R01819; MetaNetX MNXR101382.
- D-Mannitol 1-phosphate + NAD+ <-> D-Fructose 6-phosphate + H+ + NADH in the cytosol. mannitol-1-phosphate 5-dehydrogenase (EC 1.1.1.17), encoded by SUQ_RS12430. MetaNetX MNXR83262.
- D-Mannose 1-phosphate <-> D-Mannose 6-phosphate in the cytosol. Phosphomannomutase (EC 5.4.2.8), encoded by SUQ_RS14070. Rhea 11143; KEGG R01818; MetaNetX MNXR101729.
- ATP + D-Fructose -> ADP + D-Fructose 6-phosphate + H+ in the cytosol. Hexokinase (D-Fructose:ATP) (EC 2.7.1.1, 2.7.1.4), encoded by SUQ_RS11840. KEGG R00867; MetaNetX MNXR100614.

Genes: SUQ_RS12275, SUQ_RS11840, SUQ_RS12430, SUQ_RS14820, SUQ_RS12365, SUQ_RS14070